Oxidative phosphorylation - Pectobacterium atrosepticum SCRI1043
KEGG pathway eca00190
Organism: Pectobacterium atrosepticum SCRI1043 (Prokaryotes > Bacteria > Enterobacteria > Pectobacterium)
Projected from a reference pathway through KEGG orthologs, so not all of it need apply to this organism.
Class: Metabolism > Energy metabolism

## Reactions
Succinate + Quinone => Fumarate + Hydroquinone. Quinone + Succinate <=> Hydroquinone + Fumarate (R02164, EC 1.3.5.1). Catalysed by succinate dehydrogenase flavoprotein subunit: sdhA (ECA1359); succinate dehydrogenase iron-sulfur subunit: sdhB (ECA1360); succinate dehydrogenase cytochrome b subunit: sdhC (ECA1357); succinate dehydrogenase membrane anchor subunit: sdhD (ECA1358); succinate dehydrogenase flavoprotein subunit: frdA (ECA3969); succinate dehydrogenase iron-sulfur subunit: frdB (ECA3970); succinate dehydrogenase subunit C: frdC (ECA3971); succinate dehydrogenase subunit D: frdD (ECA3972).
Ubiquinone + NADH + H+ => Ubiquinol + NAD+. Ubiquinone + NADH + H+ + 4 H+ <=> Ubiquinol + NAD+ + 4 H+ (R11945, EC 7.1.1.2). Catalysed by NADH-quinone oxidoreductase subunit A: nuoA (ECA3028); NADH-quinone oxidoreductase subunit B: nuoB (ECA3027); NADH-quinone oxidoreductase subunit E: nuoE (ECA3025); NADH-quinone oxidoreductase subunit F: nuoF (ECA3024); NADH-quinone oxidoreductase subunit G: nuoG (ECA3023); NADH-quinone oxidoreductase subunit H: nuoH (ECA3022); NADH-quinone oxidoreductase subunit I: nuoI (ECA3021); NADH-quinone oxidoreductase subunit J: nuoJ (ECA3020); NADH-quinone oxidoreductase subunit K: nuoK (ECA3019); NADH-quinone oxidoreductase subunit L: nuoL (ECA3018); NADH-quinone oxidoreductase subunit M: nuoM (ECA3017); NADH-quinone oxidoreductase subunit N: nuoN (ECA3016); NADH-quinone oxidoreductase subunit C/D: nuoC (ECA3026).

## Other genes on the map
ndh (ECA1815): NADH dehydrogenase [K03885; EC 1.6.5.9]
cyoE (ECA1139): protoheme IX farnesyltransferase [K02257; EC 2.5.1.141]
cyoD (ECA1140): cytochrome O ubiquinol oxidase subunit IV [K02300]
cyoC (ECA1141): cytochrome o ubiquinol oxidase subunit III [K02299]
cyoB (ECA1142): cytochrome O ubiquinol oxidase subunit I [K02298; EC 7.1.1.3]
cyoA (ECA1143): cytochrome o ubiquinol oxidase subunit II [K02297; EC 7.1.1.3]
cydA2 (ECA2998): cytochrome d ubiquinol oxidase subunit I [K00425; EC 7.1.1.7]
cydA1 (ECA1365): cytochrome D ubiquinol oxidase subunit I [K00425; EC 7.1.1.7]
cydB2 (ECA2999): cytochrome D ubiquinol oxidase subunit II [K00426; EC 7.1.1.7]
cydB1 (ECA1366): cytochrome D ubiquinol oxidase subunit II [K00426; EC 7.1.1.7]
ECA1367: putative membrane protein [K00424; EC 7.1.1.7]
atpA (ECA4514): ATP synthase alpha chain [K02111; EC 7.1.2.2, 7.2.2.1]
atpD (ECA4512): ATP synthase beta chain [K02112; EC 7.1.2.2, 7.2.2.1]
atpG (ECA4513): ATP synthase gamma chain [K02115]
atpH (ECA4515): ATP synthase delta chain [K02113]
atpC (ECA4511): ATP synthase epsilon chain [K02114]
atpB (ECA4518): ATP synthase A chain [K02108]
atpF (ECA4516): ATP synthase B chain [K02109]
atpE (ECA4517): ATP synthase C chain [K02110]
ppa (ECA3593): inorganic pyrophosphatase [K01507; EC 3.6.1.1]
ppk (ECA3164): polyphosphate kinase [K00937; EC 2.7.4.1]

## Modules complete in this genome
Fumarate reductase, prokaryotes (M00150)
Cytochrome bd ubiquinol oxidase (M00153)
NADH:quinone oxidoreductase, prokaryotes (M00144)
Succinate dehydrogenase, prokaryotes (M00149)
Cytochrome o ubiquinol oxidase (M00417)
F-type ATPase, prokaryotes and chloroplasts (M00157)
